# Biosynthesis of secondary metabolites - Pseudomonas sp. MRSN12121 (part 2 of 3)
KEGG pathway psem01110
Organism: Pseudomonas sp. MRSN12121 (Prokaryotes > Bacteria > other Gammaproteobacteria > Pseudomonas)
Genes are placed on KEGG's reference pathway by orthology. The organism may not use every step.

Trehalose biosynthesis, D-glucose-1P => trehalose (module M00565, partly present)
4) Starch <=> Maltodextrin. Starch + n H2O <=> (n+1) Maltodextrin (R11261, EC 3.2.1.68). Catalysed by isoamylase: TO66_14335.
5) Maltodextrin <=> 1-alpha-D-[(1->4)-alpha-D-Glucosyl](n-1)-alpha-D-glucopyranoside (R01824, EC 5.4.99.15). Catalysed by (1->4)-alpha-D-glucan 1-alpha-D-glucosylmutase: TO66_14345.
6) 1-alpha-D-[(1->4)-alpha-D-Glucosyl](n-1)-alpha-D-glucopyranoside <=> alpha,alpha-Trehalose. 1-alpha-D-[(1->4)-alpha-D-Glucosyl](n-1)-alpha-D-glucopyranoside + H2O <=> alpha,alpha-Trehalose + Maltodextrin (R11256, EC 3.2.1.141). Catalysed by maltooligosyltrehalose trehalohydrolase: TO66_14355.

Ornithine-ammonia cycle (module M00978, partly present)
1) Ammonia <=> L-Glutamine. ATP + L-Glutamate + Ammonia <=> ADP + Orthophosphate + L-Glutamine (R00253, EC 6.3.1.2). Catalysed by glutamine synthetase: glnA (TO66_01885), TO66_11260, TO66_11625, TO66_12115, TO66_16075, TO66_23430, TO66_29940, TO66_29950.
2) L-Glutamine <=> Carbamoyl phosphate. 2 ATP + L-Glutamine + HCO3- + H2O <=> 2 ADP + Orthophosphate + L-Glutamate + Carbamoyl phosphate (R00575, EC 6.3.5.5). Catalysed by carbamoyl-phosphate synthase large subunit: carB (TO66_04200); carbamoyl-phosphate synthase small subunit: TO66_04195.
3) Carbamoyl phosphate <=> L-Citrulline. Carbamoyl phosphate + L-Ornithine <=> Orthophosphate + L-Citrulline (R01398, EC 2.1.3.3). Catalysed by ornithine carbamoyltransferase: TO66_24160, TO66_24890.
4) L-Citrulline <=> N-(L-Arginino)succinate. ATP + L-Citrulline + L-Aspartate <=> AMP + Diphosphate + N-(L-Arginino)succinate (R01954, EC 6.3.4.5). Catalysed by argininosuccinate synthase: TO66_24845.
5) N-(L-Arginino)succinate <=> L-Arginine. N-(L-Arginino)succinate <=> Fumarate + L-Arginine (R01086, EC 4.3.2.1). Catalysed by argininosuccinate lyase: TO66_30300.
6) L-Arginine <=> CO2 + Ammonia. Reaction R13308. No gene is listed for this step.

Pantothenate biosynthesis, valine/L-aspartate => pantothenate (module M00119, partly present)
1) L-Valine <=> 3-Methyl-2-oxobutanoic acid. Reaction R01214 (TO66_12320), as in step 5 of module M00019.
2) 3-Methyl-2-oxobutanoic acid <=> 2-Dehydropantoate. 5,10-Methylenetetrahydrofolate + 3-Methyl-2-oxobutanoic acid + H2O <=> Tetrahydrofolate + 2-Dehydropantoate (R01226, EC 2.1.2.11). Catalysed by 3-methyl-2-oxobutanoate hydroxymethyltransferase: TO66_26525, panB (TO66_26770).
3) 2-Dehydropantoate <=> (R)-Pantoate. (R)-Pantoate + NADP+ <=> 2-Dehydropantoate + NADPH + H+ (R02472, EC 1.1.1.169). Catalysed by 2-dehydropantoate 2-reductase: TO66_13020, TO66_22370, TO66_24430.
4) New starting compound: L-Aspartate <=> beta-Alanine. Reaction R00489. No gene is listed for this step.
5) (R)-Pantoate + beta-Alanine <=> Pantothenate. ATP + (R)-Pantoate + beta-Alanine <=> AMP + Diphosphate + Pantothenate (R02473, EC 6.3.2.1). Catalysed by pantoate--beta-alanine ligase: TO66_26775.

C10-C20 isoprenoid biosynthesis, bacteria (module M00364, partly present)
1) Dimethylallyl diphosphate + Isopentenyl diphosphate <=> Geranyl diphosphate. Dimethylallyl diphosphate + Isopentenyl diphosphate <=> Diphosphate + Geranyl diphosphate (R01658, EC 2.5.1.1). Catalysed by geranylgeranyl diphosphate synthase, type II: TO66_27820.
2) Geranyl diphosphate + Isopentenyl diphosphate <=> trans,trans-Farnesyl diphosphate. Geranyl diphosphate + Isopentenyl diphosphate <=> Diphosphate + trans,trans-Farnesyl diphosphate (R02003, EC 2.5.1.10). Catalysed by geranylgeranyl diphosphate synthase, type II: TO66_27820.
3) trans,trans-Farnesyl diphosphate + Isopentenyl diphosphate <=> Geranylgeranyl diphosphate. trans,trans-Farnesyl diphosphate + Isopentenyl diphosphate <=> Diphosphate + Geranylgeranyl diphosphate (R02061, EC 2.5.1.29). Catalysed by geranylgeranyl diphosphate synthase, type II: TO66_27820.

Zeaxanthin biosynthesis, lycopene => beta-carotene => zeaxanthin (module M01045, partly present)
1) Lycopene <=> gamma-Carotene. Reaction R05341. No gene is listed for this step.
2) gamma-Carotene <=> beta-Carotene. Reaction R03824. No gene is listed for this step.
3) beta-Carotene <=> beta-Cryptoxanthin. beta-Carotene + 2 Reduced ferredoxin + H+ + Oxygen <=> beta-Cryptoxanthin + 2 Oxidized ferredoxin + H2O (R07558, EC 1.14.13.-). Catalysed by beta-carotene hydroxylase: TO66_25515.
4) beta-Cryptoxanthin <=> Zeaxanthin. beta-Cryptoxanthin + 2 Reduced ferredoxin + H+ + Oxygen <=> Zeaxanthin + 2 Oxidized ferredoxin + H2O (R07559, EC 1.14.13.-). Catalysed by beta-carotene hydroxylase: TO66_25515.

Further reactions
  3-Oxo-OPC8-CoA <=> OPC6-CoA. OPC6-CoA + Acetyl-CoA <=> CoA + 3-Oxo-OPC8-CoA (R07891, EC 2.3.1.16). Catalysed by acetyl-CoA acyltransferase: fadA (TO66_09935), TO66_22680.
  3-Oxo-OPC6-CoA <=> OPC4-CoA. OPC4-CoA + Acetyl-CoA <=> CoA + 3-Oxo-OPC6-CoA (R07895, EC 2.3.1.16). Catalysed by acetyl-CoA acyltransferase: fadA, TO66_22680.
  3-Oxo-OPC4-CoA <=> (+)-7-Isojasmonic acid CoA. (+)-7-Isojasmonic acid CoA + Acetyl-CoA <=> CoA + 3-Oxo-OPC4-CoA (R07899, EC 2.3.1.16). Catalysed by acetyl-CoA acyltransferase: fadA, TO66_22680.
  Acetyl-CoA <=> Acetoacetyl-CoA. 2 Acetyl-CoA <=> CoA + Acetoacetyl-CoA (R00238, EC 2.3.1.16, 2.3.1.9). Catalysed by acetyl-CoA C-acetyltransferase: TO66_03375, TO66_09210, TO66_11545, TO66_14970, TO66_15630, TO66_18475, TO66_26795; acetyl-CoA acyltransferase: fadA, TO66_22680.
  trans-Anhydromevalonate 5-phosphate <=> Isopentenyl phosphate. trans-Anhydromevalonate 5-phosphate <=> Isopentenyl phosphate + CO2 (R12895, EC 4.1.1.126). Catalysed by flavin prenyltransferase: TO66_27695.
  1,4-Dihydroxy-2-naphthoyl-CoA <=> 1,4-Dihydroxy-2-naphthoate. 1,4-Dihydroxy-2-naphthoyl-CoA + H2O <=> 1,4-Dihydroxy-2-naphthoate + CoA (R07262, EC 3.1.2.28). Catalysed by 1,4-dihydroxy-2-naphthoyl-CoA hydrolase: TO66_08695.
  2-Phosphoglycolate <=> Glycolate. 2-Phosphoglycolate + H2O <=> Glycolate + Orthophosphate (R01334, EC 3.1.3.18). Catalysed by phosphoglycolate phosphatase: TO66_00235, TO66_08935, TO66_28370.
  Glycolate + Oxygen <=> Glyoxylate + Hydrogen peroxide (R00475, EC 1.1.3.15). Catalysed by glycolate dehydrogenase FAD-linked subunit: TO66_11345; glycolate dehydrogenase FAD-binding subunit: glcE (TO66_11340); glycolate dehydrogenase iron-sulfur subunit: glcF (TO66_11335).
  Hydrogen peroxide <=> Oxygen. 2 Hydrogen peroxide <=> Oxygen + 2 H2O (R00009, EC 1.11.1.6). Catalysed by catalase: katE (TO66_00360), TO66_20460, TO66_27230, TO66_27775, TO66_28015.
  Glyoxylate + L-Glutamate <=> 2-Oxoglutarate + Glycine. Glycine + 2-Oxoglutarate <=> Glyoxylate + L-Glutamate (R00372, EC 2.6.1.-). Catalysed by 2-aminoadipate transaminase: TO66_22820.
  Glycine <=> L-Serine. 5,10-Methylenetetrahydrofolate + Glycine + H2O <=> Tetrahydrofolate + L-Serine (R00945, EC 2.1.2.1). Catalysed by glycine hydroxymethyltransferase: glyA (TO66_27175), glyA (TO66_29005).
  Hydroxypyruvate <=> D-Glycerate. D-Glycerate + NAD+ <=> Hydroxypyruvate + NADH + H+ (R01388, EC 1.1.1.29, 1.1.1.81). Catalysed by glycerate dehydrogenase: TO66_25990; glyoxylate/hydroxypyruvate/2-ketogluconate reductase: TO66_05065; glyoxylate/hydroxypyruvate reductase: TO66_21775.
  Hydroxypyruvate <=> D-Glycerate. D-Glycerate + NADP+ <=> Hydroxypyruvate + NADPH + H+ (R01392, EC 1.1.1.79, 1.1.1.81). Catalysed by glyoxylate/hydroxypyruvate/2-ketogluconate reductase: TO66_05065; glyoxylate/hydroxypyruvate reductase: TO66_21775.
  Glycine <=> Ammonia. Glycine + Tetrahydrofolate + NAD+ <=> 5,10-Methylenetetrahydrofolate + Ammonia + CO2 + NADH + H+ (R01221, EC 1.4.1.27). Catalysed by glycine cleavage system P protein (glycine dehydrogenase): TO66_24185, TO66_30045; dihydrolipoyl dehydrogenase: TO66_08560, TO66_12325, TO66_31455; glycine cleavage system T protein (aminomethyltransferase): gcvT (TO66_24195), TO66_30060; glycine cleavage system H protein: TO66_24180, TO66_30055.
  Demethylmenaquinol <=> Menaquinol. Demethylmenaquinol + S-Adenosyl-L-methionine <=> Menaquinol + S-Adenosyl-L-homocysteine (R09736, EC 2.1.1.163). Catalysed by demethylmenaquinone methyltransferase / 2-methoxy-6-polyprenyl-1,4-benzoquinol methylase: ubiE.
  3,4-Dihydroxy-L-phenylalanine <=> 4,5-seco-Dopa. 3,4-Dihydroxy-L-phenylalanine + Oxygen <=> 4,5-seco-Dopa (R08836, EC 1.13.11.-). Catalysed by 4,5-DOPA dioxygenase extradiol: TO66_22270.
  D-Fructose 6-phosphate <=> D-Mannose 6-phosphate. D-Mannose 6-phosphate <=> D-Fructose 6-phosphate (R00772, EC 5.3.1.8). Catalysed by mannose-1-phosphate guanylyltransferase / mannose-6-phosphate isomerase: TO66_05155, TO66_26860, TO66_31505.
  D-Mannose 6-phosphate <=> D-Mannose 1-phosphate (R01818, EC 5.4.2.8). Catalysed by phosphomannomutase / phosphoglucomutase: TO66_30830.
  D-Mannose 1-phosphate <=> GDP-mannose. GTP + D-Mannose 1-phosphate <=> Diphosphate + GDP-mannose (R00885, EC 2.7.7.13). Catalysed by mannose-1-phosphate guanylyltransferase / mannose-6-phosphate isomerase: TO66_05155, TO66_26860, TO66_31505.
  L-Galactose <=> L-Galactono-1,4-lactone. L-Galactose + NAD+ <=> L-Galactono-1,4-lactone + NADH + H+ (R07675, EC 1.1.1.122). Catalysed by D-threo-aldose 1-dehydrogenase: TO66_18440.
  Tetracycline <=> Chlortetracycline. Tetracycline + FADH2 + Cl- + Oxygen + H+ <=> Chlortetracycline + FAD + 2 H2O (R11478, EC 1.14.19.49). Catalysed by tetracycline 7-halogenase / FADH2 O2-dependent halogenase: TO66_16625.
  Anthraniloyl-CoA <=> 2-Methylquinolin-4-ol. Anthraniloyl-CoA + 2 Malonyl-CoA <=> 2-Methylquinolin-4-ol + 3 CO2 + 3 CoA (R12049, EC 2.3.1.-). Catalysed by acyl carrier protein: TO66_02325, TO66_02330, TO66_07740, TO66_08970, TO66_21515, TO66_25905.
  Indoleglycerol phosphate <=> Indole. Indoleglycerol phosphate <=> Indole + D-Glyceraldehyde 3-phosphate (R02340, EC 4.2.1.20). Catalysed by tryptophan synthase alpha chain: trpA; tryptophan synthase beta chain: TO66_00180.
  L-Methionine <=> S-Adenosyl-L-methionine. Orthophosphate + Diphosphate + S-Adenosyl-L-methionine <=> ATP + L-Methionine + H2O (R00177, EC 2.5.1.6). Catalysed by S-adenosylmethionine synthetase: TO66_29275.
  L-4-Hydroxyphenylglycine + L-Arginine + L-Serine <=> Nocardicin G. 5 ATP + 3 L-4-Hydroxyphenylglycine + L-Arginine + L-Serine + H2O <=> 5 AMP + 5 Diphosphate + Nocardicin G + L-4-Hydroxyphenylglycyl-L-arginine (R10880). Catalysed by MbtH protein: TO66_21970.
  2-[(2-Aminoethylcarbamoyl)methyl]-2-hydroxybutanedioate <=> 2-[(L-Alanin-3-ylcarbamoyl)methyl]-3-(2-aminoethylcarbamoyl)-2-hydroxypropanoate. ATP + 2-[(2-Aminoethylcarbamoyl)methyl]-2-hydroxybutanedioate + L-2,3-Diaminopropanoate <=> AMP + Diphosphate + 2-[(L-Alanin-3-ylcarbamoyl)methyl]-3-(2-aminoethylcarbamoyl)-2-hydroxypropanoate (R12311, EC 6.3.2.55). Catalysed by 2-[(L-alanin-3-ylcarbamoyl)methyl]-3-(2-aminoethylcarbamoyl)-2-hydroxypropanoate/diaminobutyryl-citryl-ethanolamine synthase: TO66_16020.
  2-[(L-Alanin-3-ylcarbamoyl)methyl]-3-(2-aminoethylcarbamoyl)-2-hydroxypropanoate <=> Staphyloferrin B. ATP + 2-[(L-Alanin-3-ylcarbamoyl)methyl]-3-(2-aminoethylcarbamoyl)-2-hydroxypropanoate + 2-Oxoglutarate <=> AMP + Diphosphate + Staphyloferrin B (R12312, EC 6.3.2.56). Catalysed by staphyloferrin B/achromobactin synthase: TO66_16010.
  L-Arogenate <=> L-Phenylalanine. L-Arogenate <=> L-Phenylalanine + H2O + CO2 (R00691, EC 4.2.1.51, 4.2.1.91). Catalysed by cyclohexadienyl dehydratase: TO66_07360; chorismate mutase / prephenate dehydratase: TO66_22590.
  3-Dehydroshikimate <=> 3,4-Dihydroxybenzoate. 3-Dehydroshikimate <=> 3,4-Dihydroxybenzoate + H2O (R01627, EC 4.2.1.118). Catalysed by 3-dehydroshikimate dehydratase: TO66_27320.
  L-Glutamate + L-Cysteine => gamma-L-Glutamyl-L-cysteine. ATP + L-Glutamate + L-Cysteine <=> ADP + Orthophosphate + gamma-L-Glutamyl-L-cysteine (R00894, EC 6.3.2.2). Catalysed by glutamate---cysteine ligase: TO66_01420.
  trans,trans-Farnesyl diphosphate <=> di-trans,poly-cis-Undecaprenyl diphosphate. trans,trans-Farnesyl diphosphate + 8 Isopentenyl diphosphate <=> di-trans,poly-cis-Undecaprenyl diphosphate + 8 Diphosphate (R06447, EC 2.5.1.31). Catalysed by undecaprenyl diphosphate synthase: TO66_05915.
  trans,trans-Farnesyl diphosphate <=> all-trans-Octaprenyl diphosphate. trans,trans-Farnesyl diphosphate + 5 Isopentenyl diphosphate <=> all-trans-Octaprenyl diphosphate + 5 Diphosphate (R09248, EC 2.5.1.90). Catalysed by octaprenyl-diphosphate synthase: TO66_27095.
  Acyl-carrier protein + Malonyl-CoA <=> Malonyl-[acyl-carrier protein]. Malonyl-CoA + Acyl-carrier protein <=> CoA + Malonyl-[acyl-carrier protein] (R01626, EC 2.3.1.39). Catalysed by [acyl-carrier-protein] S-malonyltransferase: TO66_08960.
  Acetyl-CoA <=> Malonyl-CoA. ATP + Acetyl-CoA + HCO3- <=> ADP + Orthophosphate + Malonyl-CoA (R00742, EC 6.4.1.2). Catalysed by acetyl-CoA carboxylase, biotin carboxylase subunit: TO66_03205; acetyl-CoA carboxylase carboxyl transferase subunit alpha: TO66_05975; acetyl-CoA carboxylase carboxyl transferase subunit beta: TO66_10545; acetyl-CoA carboxylase biotin carboxyl carrier protein: TO66_03210.
  Acetaldehyde <=> Acetate. Acetaldehyde + NAD+ + H2O <=> Acetate + NADH + H+ (R00710, EC 1.2.1.3). Catalysed by aldehyde dehydrogenase (NAD+): TO66_13025, TO66_13295, TO66_15675.
  Acetate <=> Acetyl-CoA. ATP + Acetate + CoA <=> AMP + Diphosphate + Acetyl-CoA (R00235, EC 6.2.1.1). Catalysed by acetyl-CoA synthetase: TO66_14960, TO66_23615, TO66_26785.
  Propanoyl-CoA + Acetyl-CoA <=> 2-Methylacetoacetyl-CoA. Propanoyl-CoA + Acetyl-CoA <=> CoA + 2-Methylacetoacetyl-CoA (R00927, EC 2.3.1.16). Catalysed by acetyl-CoA acyltransferase: fadA, TO66_22680.
  cis-beta-D-Glucosyl-2-hydroxycinnamate <=> cis-2-Hydroxycinnamate. cis-beta-D-Glucosyl-2-hydroxycinnamate + H2O <=> cis-2-Hydroxycinnamate + D-Glucose (R04998, EC 3.2.1.21). Catalysed by beta-glucosidase: TO66_06860; beta-glucosidase: TO66_13460.
  Acetaldehyde <=> Acetate. Acetaldehyde + NADP+ + H2O <=> Acetate + NADPH + H+ (R00711, EC 1.2.1.-). Catalysed by aldehyde dehydrogenase: TO66_27710.
  Malonyl-CoA <=> Dodecanoyl-[acyl-carrier protein]. Malonyl-CoA + Acetyl-CoA <=> Dodecanoyl-[acyl-carrier protein] (R11671). Catalysed by 3-oxoacyl-[acyl-carrier protein] reductase: TO66_01350, fabG (TO66_02250), fabG (TO66_03370), fabG (TO66_08965), TO66_09490, TO66_15685, TO66_16600, fabG (TO66_24790), TO66_25885; [acyl-carrier-protein] S-malonyltransferase: TO66_08960.
  4-Hydroxybenzoyl-CoA <=> 4-Hydroxybenzoate. 4-Hydroxybenzoyl-CoA + H2O <=> 4-Hydroxybenzoate + CoA (R01301, EC 3.1.2.23). Catalysed by 4-hydroxybenzoyl-CoA thioesterase: TO66_24360.
  L-Aspartate <=> Oxaloacetate. L-Aspartate + 2-Oxoglutarate <=> Oxaloacetate + L-Glutamate (R00355, EC 2.6.1.1). Catalysed by aspartate aminotransferase: TO66_07960.
  Oxaloacetate <=> Phosphoenolpyruvate. ATP + Oxaloacetate <=> ADP + Phosphoenolpyruvate + CO2 (R00341, EC 4.1.1.49). Catalysed by phosphoenolpyruvate carboxykinase (ATP): TO66_01470.
  Pyruvate <=> Phosphoenolpyruvate. ATP + Pyruvate + H2O <=> AMP + Phosphoenolpyruvate + Orthophosphate (R00199, EC 2.7.9.2). Catalysed by pyruvate, water dikinase: TO66_09575.
  Pyruvate <=> Phosphoenolpyruvate. ATP + Pyruvate <=> ADP + Phosphoenolpyruvate (R00200, EC 2.7.1.40). Catalysed by pyruvate kinase: TO66_08395, TO66_24555.
  Pyruvate <=> Acetyl-CoA. Pyruvate + CoA + NAD+ <=> Acetyl-CoA + CO2 + NADH + H+ (R00209, EC 1.2.1.104). Catalysed by pyruvate dehydrogenase E1 component: aceE (TO66_02430); dihydrolipoyl dehydrogenase: TO66_08560, TO66_12325, TO66_31455; pyruvate dehydrogenase E2 component (dihydrolipoyllysine-residue acetyltransferase): TO66_02425.
  4-Coumarate <=> 4-Hydroxystyrene. 4-Coumarate <=> 4-Hydroxystyrene + CO2 (R02952, EC 4.1.1.102). Catalysed by flavin prenyltransferase: TO66_27695.
  Feruloyl-CoA <=> 4-Hydroxy-3-methoxyphenyl-beta-hydroxypropanoyl-CoA. Feruloyl-CoA + H2O <=> 4-Hydroxy-3-methoxyphenyl-beta-hydroxypropanoyl-CoA (R05772, EC 4.1.2.61). Catalysed by feruloyl-CoA hydratase/lyase: TO66_18490.
  4-Hydroxy-3-methoxyphenyl-beta-hydroxypropanoyl-CoA <=> 4-Hydroxy-3-methoxy-benzaldehyde. 4-Hydroxy-3-methoxyphenyl-beta-hydroxypropanoyl-CoA <=> 4-Hydroxy-3-methoxy-benzaldehyde + Acetyl-CoA (R05773, EC 4.1.2.61). Catalysed by feruloyl-CoA hydratase/lyase: TO66_18490.
  Dopamine <=> 3,4-Dihydroxyphenylacetaldehyde. Dopamine + H2O + Oxygen <=> 3,4-Dihydroxyphenylacetaldehyde + Ammonia + Hydrogen peroxide (R04300, EC 1.4.3.4). Catalysed by monoamine oxidase: TO66_18665.
  L-Tyrosine <=> 3-(4-Hydroxyphenyl)pyruvate. L-Tyrosine + 2-Oxoglutarate <=> 3-(4-Hydroxyphenyl)pyruvate + L-Glutamate (R00734, EC 2.6.1.1, 2.6.1.57, 2.6.1.9). Catalysed by aspartate aminotransferase: TO66_07960; histidinol-phosphate aminotransferase: TO66_04780, TO66_22585; aromatic-amino-acid transaminase: TO66_10405.
  Dimethylallyl diphosphate <=> tRNA containing 6-isopentenyladenosine. Dimethylallyl diphosphate + tRNA adenine <=> Diphosphate + tRNA containing 6-isopentenyladenosine (R01122, EC 2.5.1.75). Catalysed by tRNA dimethylallyltransferase: miaA (TO66_02710).
  Dimethylallyl diphosphate <=> 1-Hydroxy-2-methyl-2-butenyl 4-diphosphate. Dimethylallyl diphosphate + 2 Oxidized ferredoxin + H2O <=> 1-Hydroxy-2-methyl-2-butenyl 4-diphosphate + 2 Reduced ferredoxin + 2 H+ (R08210, EC 1.17.7.4). Catalysed by 4-hydroxy-3-methylbut-2-en-1-yl diphosphate reductase: ispH.
  Menaquinone <=> Menaquinol. Menaquinone + H+ + NADH <=> Menaquinol + NAD+ (R02964, EC 1.6.5.2). Catalysed by NAD(P)H dehydrogenase (quinone): TO66_03675, TO66_11980, TO66_13300, TO66_17750, TO66_18280; NAD(P)H dehydrogenase (quinone): TO66_18305, TO66_18555, TO66_23290.
  2,3-Dihydroxybenzoate <=> Enterochelin. 6 ATP + 3 2,3-Dihydroxybenzoate + 3 L-Serine <=> Enterochelin + 6 AMP + 6 Diphosphate (R07644, EC 6.3.2.14). Catalysed by enterobactin synthetase component D / holo-[acyl-carrier protein] synthase: TO66_23355.
  Isochorismate <=> Salicylate. Isochorismate <=> Salicylate + Pyruvate (R06602, EC 4.2.99.21). Catalysed by isochorismate pyruvate lyase: TO66_17010.
  Phylloquinol <=> Phylloquinone. Phylloquinone + NADH + H+ <=> Phylloquinol + NAD+ (R03816, EC 1.6.5.2). Catalysed by NAD(P)H dehydrogenase (quinone): TO66_03675, TO66_11980, TO66_13300, TO66_17750, TO66_18280; NAD(P)H dehydrogenase (quinone): TO66_18305, TO66_18555, TO66_23290.
  L-Valine <=> 3-Methyl-2-oxobutanoic acid. L-Valine + Pyruvate <=> 3-Methyl-2-oxobutanoic acid + L-Alanine (R01215, EC 2.6.1.66). Catalysed by alanine-synthesizing transaminase: TO66_22255.
  L-Valine <=> 3-Methyl-2-oxobutanoic acid. L-Valine + H2O + NAD+ <=> 3-Methyl-2-oxobutanoic acid + Ammonia + NADH + H+ (R01434, EC 1.4.1.9). Catalysed by leucine dehydrogenase: TO66_04975.
  L-Isoleucine <=> (S)-3-Methyl-2-oxopentanoic acid. L-Isoleucine + NAD+ + H2O <=> (S)-3-Methyl-2-oxopentanoic acid + Ammonia + NADH + H+ (R02196, EC 1.4.1.9). Catalysed by leucine dehydrogenase: TO66_04975.
  2-Oxoglutarate <=> Succinyl-CoA. 2-Oxoglutarate + CoA + NAD+ <=> Succinyl-CoA + CO2 + NADH + H+ (R08549, EC 1.2.1.105). Catalysed by 2-oxoglutarate dehydrogenase E1 component: TO66_08550; dihydrolipoyl dehydrogenase: TO66_08560, TO66_12325, TO66_31455; 2-oxoglutarate dehydrogenase E2 component (dihydrolipoamide succinyltransferase): TO66_08555.
  L-Glutamate <=> 2-Oxoglutarate. 2 L-Glutamate + NADP+ <=> L-Glutamine + 2-Oxoglutarate + NADPH + H+ (R00114, EC 1.4.1.13). Catalysed by glutamate synthase (NADPH) large chain: gltB (TO66_02210); glutamate synthase (NADPH) small chain: TO66_02215.
  L-Glutamate <=> L-Glutamyl 5-phosphate. ATP + L-Glutamate <=> ADP + L-Glutamyl 5-phosphate (R00239, EC 2.7.2.11). Catalysed by glutamate 5-kinase: TO66_27075.
  L-Glutamate <=> N-Acetyl-L-glutamate. Acetyl-CoA + L-Glutamate <=> CoA + N-Acetyl-L-glutamate (R00259, EC 2.3.1.1). Catalysed by glutamate N-acetyltransferase / amino-acid N-acetyltransferase: argJ (TO66_24455); amino-acid N-acetyltransferase: TO66_30000.
  N-Acetyl-L-glutamate <=> N-Acetyl-L-glutamate 5-phosphate. ATP + N-Acetyl-L-glutamate <=> ADP + N-Acetyl-L-glutamate 5-phosphate (R02649, EC 2.7.2.8). Catalysed by acetylglutamate kinase: TO66_30835.
  L-Glutamate + L-Aspartate 4-semialdehyde <=> 2-Oxoglutarate + L-2,4-Diaminobutanoate (R06977, EC 2.6.1.76). Catalysed by diaminobutyrate-2-oxoglutarate transaminase: TO66_16040, TO66_21975.
  Uroporphyrinogen I <=> Coproporphyrinogen I. Uroporphyrinogen I <=> Coproporphyrinogen I + 4 CO2 (R04972, EC 4.1.1.37). Catalysed by uroporphyrinogen decarboxylase: hemE.
  Protoporphyrin <=> Magnesium protoporphyrin. ATP + Protoporphyrin + Magnesium cation + H2O <=> ADP + Orthophosphate + Magnesium protoporphyrin + 2 H+ (R03877, EC 6.6.1.1). Catalysed by magnesium chelatase subunit I: TO66_19240.
  Heme <=> Heme O. Heme + H2O + trans,trans-Farnesyl diphosphate <=> Heme O + Diphosphate (R07411, EC 2.5.1.141). Catalysed by heme o synthase: TO66_00335, TO66_25575.
  Heme O <=> Heme A. Heme O + H2O + 2 Acceptor <=> Heme A + 2 Reduced acceptor (R07412, EC 1.17.99.9). Catalysed by heme a synthase: TO66_00330.
  Heme <=> Biliverdin-IX-delta. Heme + 3 Reduced acceptor + 3 Oxygen <=> Biliverdin-IX-delta + CO + Fe2+ + 3 Acceptor + 3 H2O (R11816, EC 1.14.99.58). Catalysed by heme oxygenase (biliverdin-IX-beta and delta-forming): TO66_24120; heme oxygenase (biliverdin-IX-beta and delta-forming): TO66_24785.
  3-Phospho-D-glycerate <=> 3-Phospho-D-glyceroyl phosphate. ATP + 3-Phospho-D-glycerate <=> ADP + 3-Phospho-D-glyceroyl phosphate (R01512, EC 2.7.2.3). Catalysed by phosphoglycerate kinase: TO66_29255.
  3-Phospho-D-glycerate <=> 3-Phosphonooxypyruvate. 3-Phospho-D-glycerate + NAD+ <=> 3-Phosphonooxypyruvate + NADH + H+ (R01513, EC 1.1.1.95). Catalysed by D-3-phosphoglycerate dehydrogenase / 2-oxoglutarate reductase: TO66_29855.
  Glycine <=> Hydrogen cyanide. Glycine + 2 Acceptor <=> Hydrogen cyanide + CO2 + 2 Reduced acceptor (R05704, EC 1.4.99.5). Catalysed by hydrogen cyanide synthase HcnA: TO66_12560; hydrogen cyanide synthase HcnB: TO66_12565; hydrogen cyanide synthase HcnC: TO66_12570.
  L-Serine <=> Pyruvate. L-Serine <=> Pyruvate + Ammonia (R00220, EC 4.3.1.17, 4.3.1.19). Catalysed by L-serine dehydratase: TO66_05015, TO66_24190, TO66_29140; threonine dehydratase: TO66_29820; L-serine/L-threonine ammonia-lyase: TO66_13545.
  L-Serine <=> O-Phospho-L-serine. O-Phospho-L-serine + H2O <=> L-Serine + Orthophosphate (R00582, EC 3.1.3.3). Catalysed by phosphoserine phosphatase: TO66_02640; phosphoserine / homoserine phosphotransferase: thrH.
  O-Phospho-L-serine <=> 3-Phosphonooxypyruvate. O-Phospho-L-serine + 2-Oxoglutarate <=> 3-Phosphonooxypyruvate + L-Glutamate (R04173, EC 2.6.1.52). Catalysed by phosphoserine aminotransferase: TO66_22595.
  L-Serine <=> L-Cysteine. L-Serine + Hydrogen sulfide <=> L-Cysteine + H2O (R00891, EC 4.2.1.22). Catalysed by cystathionine beta-synthase: TO66_08620.
  L-Serine <=> L-Cystathionine. L-Serine + L-Homocysteine <=> L-Cystathionine + H2O (R01290, EC 4.2.1.22). Catalysed by cystathionine beta-synthase: TO66_08620.
  L-Cystathionine <=> L-Cysteine. L-Cystathionine + H2O <=> L-Cysteine + Ammonia + 2-Oxobutanoate (R01001, EC 4.4.1.1). Catalysed by cystathionine gamma-lyase: TO66_08615.
  L-Homocysteine <=> L-Methionine. 5-Methyltetrahydrofolate + L-Homocysteine <=> Tetrahydrofolate + L-Methionine (R00946, EC 2.1.1.13). Catalysed by 5-methyltetrahydrofolate--homocysteine methyltransferase: TO66_19285.
  2-(2'-Methylthio)ethylmalic acid <=> 3-(2'-Methylthio)ethylmalic acid (R08620, EC 4.2.1.170). Catalysed by 3-isopropylmalate/(R)-2-methylmalate dehydratase large subunit: TO66_10500, TO66_11720.
  2-Oxo-5-methylthiopentanoic acid <=> Homomethionine. 2-Oxo-5-methylthiopentanoic acid + L-Amino acid <=> Homomethionine + 2-Oxo acid (R08622, EC 2.6.1.-). Catalysed by branched-chain amino acid aminotransferase: TO66_12320.
  L-Homocysteine <=> L-Methionine. 5-Methyltetrahydropteroyltri-L-glutamate + L-Homocysteine <=> Tetrahydropteroyltri-L-glutamate + L-Methionine (R04405, EC 2.1.1.14). Catalysed by 5-methyltetrahydropteroyltriglutamate--homocysteine methyltransferase: TO66_25020.
  D-Glycerate <=> 2-Phospho-D-glycerate. D-Glycerate + ATP <=> 2-Phospho-D-glycerate + ADP (R08572, EC 2.7.1.165). Catalysed by glycerate 2-kinase: TO66_17425; glycerate 2-kinase: TO66_08400.
  2-Phospho-D-glycerate <=> Phosphoenolpyruvate. 2-Phospho-D-glycerate <=> Phosphoenolpyruvate + H2O (R00658, EC 4.2.1.11). Catalysed by enolase 1/2/3: eno (TO66_05995).
  2-Phospho-D-glycerate <=> 3-Phospho-D-glycerate (R01518, EC 5.4.2.12). Catalysed by 2,3-bisphosphoglycerate-independent phosphoglycerate mutase: TO66_01790.
  Ammonia <=> Carbamoyl phosphate. ATP + Ammonia + HCO3- <=> ADP + Carbamoyl phosphate + H2O (R00150, EC 2.7.2.2). Catalysed by carbamate kinase: TO66_24165.
  Ammonia <=> L-Glutamine. L-Glutamine + H2O <=> L-Glutamate + Ammonia (R00256, EC 3.5.1.2, 3.5.1.38, 6.3.5.5). Catalysed by glutaminase: TO66_14550; carbamoyl-phosphate synthase large subunit: carB; carbamoyl-phosphate synthase small subunit: TO66_04195; glutamin-(asparagin-)ase: TO66_10680.
  L-Proline <=> (S)-1-Pyrroline-5-carboxylate. L-Proline + NAD+ <=> (S)-1-Pyrroline-5-carboxylate + NADH + H+ (R01248, EC 1.5.1.2). Catalysed by pyrroline-5-carboxylate reductase: TO66_29530.
  L-Proline <=> (S)-1-Pyrroline-5-carboxylate. L-Proline + NADP+ <=> (S)-1-Pyrroline-5-carboxylate + NADPH + H+ (R01251, EC 1.5.1.2). Catalysed by pyrroline-5-carboxylate reductase: TO66_29530.
  L-Proline <=> (S)-1-Pyrroline-5-carboxylate. L-Proline + Quinone <=> (S)-1-Pyrroline-5-carboxylate + Hydroquinone (R01253, EC 1.5.5.2). Catalysed by RHH-type transcriptional regulator, proline utilization regulon repressor / proline dehydrogenase / delta 1-pyrroline-5-carboxylate dehydrogenase: putA (TO66_02400).
  ATP + Glycerol <=> ADP + sn-Glycerol 3-phosphate (R00847, EC 2.7.1.30). Catalysed by glycerol kinase: glpK (TO66_24910).
  Links D-Glyceraldehyde and D-Glycerate. D-Glyceraldehyde + NAD+ + H2O <=> D-Glycerate + NADH + H+ (R01752, EC 1.2.1.3). Catalysed by aldehyde dehydrogenase (NAD+): TO66_13025, TO66_13295, TO66_15675.
  Links Triacylglycerol and 1,2-Diacyl-sn-glycerol. Triacylglycerol + H2O <=> 1,2-Diacyl-sn-glycerol + Fatty acid (R02250, EC 3.1.1.3). Catalysed by triacylglycerol lipase: TO66_02955.
  CDP-diacylglycerol <=> Phosphatidylserine. CDP-diacylglycerol + L-Serine <=> CMP + Phosphatidylserine (R01800, EC 2.7.8.8). Catalysed by CDP-diacylglycerol---serine O-phosphatidyltransferase: pssA (TO66_17190); CDP-diacylglycerol---serine O-phosphatidyltransferase: TO66_26640.
  Phosphatidylserine <=> Phosphatidylethanolamine. Phosphatidylserine <=> Phosphatidylethanolamine + CO2 (R02055, EC 4.1.1.65). Catalysed by phosphatidylserine decarboxylase: TO66_02645, TO66_11880.
  Phosphatidate <=> CDP-diacylglycerol. CTP + Phosphatidate <=> Diphosphate + CDP-diacylglycerol (R01799, EC 2.7.7.41). Catalysed by phosphatidate cytidylyltransferase: TO66_05920, TO66_31450.
  CDP-diacylglycerol <=> Phosphatidylcholine. CDP-diacylglycerol + Choline <=> CMP + Phosphatidylcholine (R05794, EC 2.7.8.24). Catalysed by phosphatidylcholine synthase: TO66_11955.
  Phosphatidate <=> 1-Acyl-sn-glycerol 3-phosphate. Phosphatidate + CoA <=> 1-Acyl-sn-glycerol 3-phosphate + Acyl-CoA (R02241, EC 2.3.1.51). Catalysed by 1-acyl-sn-glycerol-3-phosphate acyltransferase: TO66_00050, TO66_09230.
  Phosphatidylcholine <=> 1,2-Diacyl-sn-glycerol. Phosphatidylcholine + H2O <=> 1,2-Diacyl-sn-glycerol + Choline phosphate (R01312, EC 3.1.4.3). Catalysed by phospholipase C: TO66_16060.
  1,2-Diacyl-sn-glycerol <=> Phosphatidate. ATP + 1,2-Diacyl-sn-glycerol <=> ADP + Phosphatidate (R02240, EC 2.7.1.107). Catalysed by diacylglycerol kinase (ATP): TO66_06320.
  Phosphatidylethanolamine <=> 1,2-Diacyl-sn-glycerol. Phosphatidylethanolamine + H2O <=> 1,2-Diacyl-sn-glycerol + Ethanolamine phosphate (R02052, EC 3.1.4.3). Catalysed by phospholipase C: TO66_16060.
  ADP <=> ATP. ATP + NDP <=> ADP + Nucleoside triphosphate (R00331, EC 2.7.4.6). Catalysed by nucleoside-diphosphate kinase: TO66_25290.
  L-Glutamate 5-semialdehyde <=> L-Glutamyl 5-phosphate. L-Glutamate 5-semialdehyde + Orthophosphate + NADP+ <=> L-Glutamyl 5-phosphate + NADPH + H+ (R03313, EC 1.2.1.41). Catalysed by glutamate-5-semialdehyde dehydrogenase: TO66_27645.
